OptFlux repository model iMB745: Nucleotide interconversion
Organism: Methanosarcina acetivorans C2A
1 reaction and 1 gene.
The model file names no subsystems; reactions are grouped by the subsystem or pathway that their identifiers have in BiGG, VMH, KEGG or MetaCyc, so a group may be only a fragment of its pathway.

1. CYTDK3
   cytd + itp → cmp + h + idp  (cytoplasm)
   Genes: cmk